Bifidobacterium longum DJO10A (maitevs/proyecto_redes): Thiamine metabolism
Organism: Bifidobacterium longum DJO10A
3 reactions and 2 genes.
The model file names no subsystems; reactions are grouped by the subsystem or pathway that their identifiers have in BiGG, VMH, KEGG or MetaCyc, so a group may be only a fragment of its pathway.

- H2O + Thiamin monophosphate → phosphate + Thiamin in the cytosol. Thiamin Phosphatase (EC 3.1.3.2), no gene assigned.
- ATP-energy + Thiamin → AMP + H+ + Thiamine diphosphate in the cytosol. Thiamin Pyrophosphokinase (Ec 2.7.6.2), encoded by 6666666_58915_peg_257.
- 5-amino-1-(5-phospho-D-ribosyl)imidazole + H2O → 4-Amino-5-hydroxymethyl-2-methylpyrimidine + Glycolaldehyde + 0.5 O2 + phosphate in the cytosol. 4-amino-5-hydroxymethyl-2-methylpyrimidine synthetase, encoded by 6666666_58915_peg_156.